nucleoside and nucleotide degradation (archaea) in Granulicatella elegans ATCC 700633
Subsystem of Generated by homology with MetaCyc database (JunGeng/Microbiota-D3), a genome-scale metabolic model of Granulicatella elegans ATCC 700633. It holds 4 reactions and 4 genes.

1. guanosine phosphorylase, EC 2.4.2.15, 2.4.2.1
   guanosine + phosphate <-> guanine + alpha-D-ribose-1-phosphate  (system)
   Genes: WP_006702690.1 or WP_006702816.1
   Rhea 13236; KEGG R02147

2. adenosine phosphorylase, EC 2.4.2.1
   adenosine + phosphate <-> adenine + alpha-D-ribose-1-phosphate  (system)
   Genes: WP_006702690.1
   Rhea 27645; KEGG R01561

3. uridine phosphorylase, EC 2.4.2.2, 2.4.2.3
   phosphate + uridine <-> alpha-D-ribose-1-phosphate + uracil  (system)
   Genes: WP_006703899.1
   Rhea 24391; KEGG R01876

4. cytidine kinase, EC 2.7.1.213
   ATP + cytidine -> ADP + CMP + H+  (system)
   Genes: WP_006702827.1
   Rhea 24675; KEGG R00513

Genes: WP_006702690.1, WP_006702816.1, WP_006702827.1, WP_006703899.1